lactose degradation III in an organism or community that the file does not name
Subsystem of filtered-Reactions.tbl (DriesClose/Validation-PaRMMoSaHN), a genome-scale metabolic model of an organism or community that the file does not name. It holds 4 reactions and 1 gene.

- H2O + LACT => D-Glucose + Galactose in the cytosol. Lactose galactohydrolase (EC 3.2.1.108), encoded by MAHDIM_11415.
- H2O + beta-Lactose => beta-D-Glucose + beta D-Galactose in the cytosol. Lactose galactohydrolase (EC 3.2.1.108), encoded by MAHDIM_11415.
- H2O + LACT => Galactose + ALPHA-D-GLUCOSE in the cytosol. Lactose galactohydrolase (EC 3.2.1.108), encoded by MAHDIM_11415.
- H2O + LACT => beta D-Galactose + ALPHA-D-GLUCOSE in the cytosol. Lactose galactohydrolase (EC 3.2.1.108), encoded by MAHDIM_11415.